KBase model GCF_000012765.1: Thiamine metabolism
Organism: Mycoplasma capricolum subsp. capricolum ATCC 27343
4 reactions and 1 gene.
The model file names no subsystems; reactions are grouped by the subsystem or pathway that their identifiers have in BiGG, VMH, KEGG or MetaCyc, so a group may be only a fragment of its pathway.

1. ATP:4-methyl-5-(2-hydroxyethyl)-thiazole 2-phosphotransferase, EC 2.7.1.50
   ADP + H+ + 4-Methyl-5--2-phosphoethyl-thiazole → ATP + 4-Methyl-5--2-hydroxyethyl-thiazole  (cytosol)

2. Thiamin hydrolase, EC 3.5.99.2
   H+ + Toxopyrimidine + 4-Methyl-5--2-hydroxyethyl-thiazole → H2O + Thiamin  (cytosol)

3. ATP:thiamine diphosphotransferase, EC 2.7.6.2
   ATP + Thiamin ⇌ AMP + TPP + H+  (cytosol)
   Genes: MCAP_RS01315

4. 1-Deoxy-D-xylulose-5-phosphate pyruvate-lyase (carboxylating), EC 2.2.1.7
   Pyruvate + H+ + Glyceraldehyde3-phosphate → CO2 + 1-deoxy-D-xylulose5-phosphate  (cytosol)